Butanoate metabolism in an organism or community that the file does not name
Subsystem of SRR9275425.asm1 (Gibbons-Lab/2021_microbiome_course_data), a genome-scale metabolic model of an organism or community that the file does not name. It holds 13 reactions and 8 genes.
The model file names no subsystems; reactions are grouped by the subsystem or pathway that their identifiers have in BiGG, VMH, KEGG or MetaCyc, so a group may be only a fragment of its pathway.

1. Alcohol dehydrogenase (butanol) NADP depnedent (ALCD4y), EC 1.1.1.-, 1.1.1.1, 1.1.1.188, 1.1.1.2, 1.1.1.21
   Butanol + NADP+ -> Butanal + H+ + NADPH  (cytosol)
   Genes: k141_17_24

2. Butanol synthase (BTS), EC 1.1.1.-
   Butanal + H+ + NADH <-> 1-Butanol + NAD+  (cytosol)
   Genes: k141_17_24

3. Butanol synthase (NADPH) (BTS_nadph), EC 1.1.1.-, 1.1.1.1, 1.1.1.188, 1.1.1.2, 1.1.1.21
   Butanal + H+ + NADPH -> 1-Butanol + NADP+  (cytosol)
   Genes: k141_17_118 or k141_17_24

4. 3-HYDROXYBUTYRATE-DEHYDROGENASE-RXN (BDH), EC 1.1.1.30
   (R)-3-Hydroxybutanoate + NAD+ <-> Acetoacetate + H+ + NADH  (cytosol)
   Genes: k141_7_12

5. BNOCA
   Butanoyl-CoA + H+ + NADPH -> Butanal + CoA + NADP+  (cytosol)
   Genes: k141_17_24

6. Butyryl-coA reductase (NADH) (BTCOARx), EC 1.2.1.10, 1.2.1.57, 1.2.1.87
   Butanoyl-CoA + H+ + NADH -> Butanal + CoA + NAD+  (cytosol)
   Genes: k141_17_24

7. R R  butanediol dehydrogenase (BTDD_RR), EC 1.1.1.4
   R R 2 3 Butanediol + NAD+ <-> R Acetoin + H+ + NADH  (cytosol)
   Genes: k141_56_2

8. Butyrate kinase (BUTKr), EC 2.7.2.7
   ATP + Butyrate (n-C4:0) <-> ADP + Butanoyl phosphate  (cytosol)

9. Phosphate butyryltransferase (PBUTT), EC 2.3.1.19
   Butanoyl-CoA + Phosphate <-> Butanoyl phosphate + CoA  (cytosol)
   Genes: k141_32_14

10. 3-Hydroxybutanoyl-CoA:NADP+ oxidoreductase (HBCO_nadp), EC 1.1.1.157, 1.1.1.35
   Acetoacetyl-CoA + H+ + NADPH <-> (S)-3-Hydroxybutanoyl-CoA + NADP+  (cytosol)
   Genes: k141_8_24

11. HCO3 equilibration reaction (HCO3E), EC 4.2.1.1
   CO2 + H2O <-> H+ + Bicarbonate  (cytosol)
   Genes: k141_64_33 (can also be spontaneous)

12. HMGL_2
   Hydroxymethylglutaryl CoA -> Acetoacetate + Acetyl-CoA  (cytosol)
   Genes: k141_8_24

13. AAAN
   Acetaldehyde + Acetyl-CoA + H+ + NADH <-> S-acetoin + CoA + NAD+  (cytosol)
   Genes: k141_36_78